Cardiolipin Biosynthesis CL(18:0/16:1(9Z)/16:1(9Z)/22:5(7Z,10Z,13Z,16Z,19Z)) (SMP0027975, PW028852)

Organism: Homo sapiens
Category: Metabolite Pathway / Metabolic

Summary
Cardiolipin (CL) is an important component of the inner mitochondrial membrane where it constitutes about 20% of the total lipid composition. It is essential for the optimal function of numerous enzymes that are involved in mitochondrial energy metabolism. (Wikipedia) Cardiolipin biosynthesis occurs mainly in the mitochondria, but there also exists an alternative synthesis route for CDP-diacylglycerol that takes place in the endoplasmic reticulum. This second route may supplement this pathway. All membrane-localized enzymes are coloured dark green in the image. First, dihydroxyacetone phosphate (or glycerone phosphate) from glycolysis is used by the cytosolic enzyme glycerol-3-phosphate dehydrogenase [NAD(+)] to synthesize sn-glycerol 3-phosphate. Second, the mitochondrial outer membrane enzyme glycerol-3-phosphate acyltransferase esterifies an acyl-group to the sn-1 position of sn-glycerol 3-phosphate to form 1-acyl-sn-glycerol 3-phosphate (lysophosphatidic acid or LPA). Third, the enzyme 1-acyl-sn-glycerol-3-phosphate acyltransferase converts LPA into phosphatidic acid (PA or 1,2-diacyl-sn-glycerol 3-phosphate) by esterifying an acyl-group to the sn-2 position of the glycerol backbone. PA is then transferred to the inner mitochondrial membrane to continue cardiolipin synthesis. Fourth, magnesium-dependent phosphatidate cytidylyltransferase catalyzes the conversion of PA into CDP-diacylglycerol. Fifth, CDP-diacylglycerol--glycerol-3-phosphate 3-phosphatidyltransferase synthesizes phosphatidylglycerophosphate (PGP). Sixth, phosphatidylglycerophosphatase and protein-tyrosine phosphatase dephosphorylates PGP to form phosphatidylglycerol (PG). Last, cardiolipin synthase catalyzes the synthesis of cardiolipin by transferring a phosphatidyl group from a second CDP-diacylglycerol to PG. It requires a divalent metal cation cofactor.

Reactions and transport
1. NADH + Dihydroxyacetone phosphate + Hydrogen Ion => NAD + Glycerol 3-phosphate; catalysed by Glycerol-3-phosphate dehydrogenase [NAD(+)], cytoplasmic (GPD1)
2. Stearoyl-CoA + Glycerol 3-phosphate => Coenzyme A + LPA(18:0/0:0); catalysed by Glycerol-3-phosphate acyltransferase 1, mitochondrial (GPAM)
3. LPA(18:0/0:0) + Palmitoleyl-CoA => Coenzyme A + PA(18:0/16:1(9Z)); catalysed by 1-acyl-sn-glycerol-3-phosphate acyltransferase epsilon (AGPAT5)
4. Cytidine triphosphate + PA(18:0/16:1(9Z)) => Pyrophosphate + CDP-DG(18:0/16:1(9Z)); catalysed by Phosphatidate cytidylyltransferase 2 (CDS2); EC 2.7.7.41
5. CDP-DG(18:0/16:1(9Z)) + Glycerol 3-phosphate => Cytidine monophosphate + PGP(18:0/16:1(9Z)); catalysed by CDP-diacylglycerol--glycerol-3-phosphate 3-phosphatidyltransferase, mitochondrial (PGS1); EC 2.7.8.5
6. Water + PGP(18:0/16:1(9Z)) => PG(18:0/16:1(9Z)) + Phosphate; catalysed by Phosphatidylglycerophosphatase and protein-tyrosine phosphatase 1 (PTPMT1)
7. PG(18:0/16:1(9Z)) + CDP-DG(16:1(9Z)/22:5(7Z,10Z,13Z,16Z,19Z)) => Cytidine monophosphate + CL(18:0/16:1(9Z)/16:1(9Z)/22:5(7Z,10Z,13Z,16Z,19Z)); catalysed by Cardiolipin synthase (CRLS1)

Linked pathways
Glycolysis via Dihydroxyacetone phosphate

Proteins
Phosphatidate cytidylyltransferase 2 (CDS2, O95674); Cardiolipin synthase (CRLS1, Q9UJA2); CDP-diacylglycerol--glycerol-3-phosphate 3-phosphatidyltransferase, mitochondrial (PGS1, Q32NB8); Glycerol-3-phosphate acyltransferase 1, mitochondrial (GPAM, Q9HCL2); Glycerol-3-phosphate dehydrogenase [NAD(+)], cytoplasmic (GPD1, P21695); Phosphatidylglycerophosphatase and protein-tyrosine phosphatase 1 (PTPMT1, Q8WUK0); 1-acyl-sn-glycerol-3-phosphate acyltransferase epsilon (AGPAT5, Q9NUQ2)

Metabolites
CDP-DG(16:1(9Z)/22:5(7Z,10Z,13Z,16Z,19Z)); CDP-DG(18:0/16:1(9Z)); CL(18:0/16:1(9Z)/16:1(9Z)/22:5(7Z,10Z,13Z,16Z,19Z)); Coenzyme A; Cytidine monophosphate; Cytidine triphosphate; Dihydroxyacetone phosphate; Glycerol 3-phosphate; Hydrogen Ion; LPA(18:0/0:0); NAD; NADH; PA(18:0/16:1(9Z)); PG(18:0/16:1(9Z)); PGP(18:0/16:1(9Z)); Palmitoleyl-CoA; Phosphate; Pyrophosphate; Stearoyl-CoA; Water

References
PMID 16678169, PMID 21173190, PMID 22409430, PMID 18238778, PMID 16460752, PMID 24549054, PMID 7772607, PMID 14702039, PMID 17974005